Fructose and Mannose Metabolism in an organism that the file does not name
Subsystem of OptFlux repository model iCG238, a genome-scale metabolic model of an organism that the file does not name. It holds 2 reactions and 2 genes.

1. ketohexokinase (KHK), EC 2.7.1.3
   D-Fructose_C6H12O6 + ATP_C10H12N5O13P3 -> D-Fructose 1-phosphate_C6H11O9P + ADP_C10H12N5O10P2 + H+_H  (cytosol)
   Genes: BLBBGE_008

2. triokinase (TRIOK), EC 2.7.1.28
   ATP_C10H12N5O13P3 + D-Glyceraldehyde_C3H6O3 -> ADP_C10H12N5O10P2 + Glyceraldehyde 3-phosphate_C3H5O6P + H+_H  (cytosol)
   Genes: BLBBGE_459